blankName (saracardoso/Metabolic_Models): Amino sugar and nucleotide sugar metabolism
Organism: Homo sapiens
32 reactions and 31 genes.

1. MAR03986
   2 chitin-component + H2O → chitobiose  (extracellular)
   Genes: CHIT1 or CHIA
   Evidence: PMID 17267599
   MetaNetX MNXR105461 Closed in the default model.

2. MAR03988, EC 3.2.1.52
   chitobiose + H2O → 2 N-acetylglucosamine  (lysosome)
   Genes: HEXB or HEXD or HEXA
   Evidence: PMID 10481922, 2423070, 6219664, 758959
   KEGG R00022; MetaNetX MNXR100746, MNXR95628

3. MAR04124, EC 4.1.1.35
   H+ + UDP-glucuronate → CO2 + UDP-xylose  (endoplasmic reticulum)
   Genes: UXS1
   Evidence: PMID 11877387
   KEGG R01384; MetaNetX MNXR105068

4. MAR04494, EC 2.7.1.1
   ATP + glucosamine → ADP + glucosamine-6-phosphate + H+  (cytosol)
   Genes: GCK or HKDC1 or HK1 or HK2 or HK3
   Evidence: PMID 16906315, 7061426, 7150652, 8717435
   KEGG R01961; MetaNetX MNXR100613 Closed in the default model.

5. MAR04299, EC 3.5.99.6
   glucosamine-6-phosphate + H2O → fructose-6-phosphate + H+ + NH3  (cytosol)
   Genes: GNPDA1 or GNPDA2
   Evidence: PMID 10481053, 12965206, 14484386, 7577655
   KEGG R00765; MetaNetX MNXR99905

6. MAR04300, EC 2.6.1.16
   fructose-6-phosphate + glutamine → glucosamine-6-phosphate + glutamate  (cytosol)
   Genes: GFPT2 or GFPT1
   Evidence: PMID 10806197, 1247594
   KEGG R00768; MetaNetX MNXR100107, MNXR106675

7. MAR04628, EC 2.3.1.4
   acetyl-CoA + glucosamine-6-phosphate → CoA + H+ + N-acetylglucosamine-6-phosphate  (cytosol)
   Genes: GNPNAT1
   Evidence: PMID 10777580, 13428743, 2390284
   Rhea 10293, 10292; KEGG R02058; MetaNetX MNXR95248 Closed in the default model.

8. MAR04629, EC 3.5.1.25
   H2O + N-acetylglucosamine-6-phosphate → acetate + glucosamine-6-phosphate  (cytosol)
   Genes: AMDHD2 or CEMP1
   KEGG R02059; MetaNetX MNXR95528

9. MAR04631, EC 5.4.2.3
   N-acetylglucosamine-6-phosphate → N-acetylglucosamine-1-phosphate  (cytosol)
   Genes: PGM3
   Evidence: PMID 11004509, 1149741
   KEGG R02086; MetaNetX MNXR95250

10. MAR04158, EC 2.7.7.23
   H+ + N-acetylglucosamine-1-phosphate + UTP → PPi + UDP-N-acetylglucosamine  (cytosol)
   Genes: UAP1 or UAP1L1
   Evidence: PMID 6303311
   KEGG R00415; MetaNetX MNXR105033

11. MAR04159, EC 5.1.3.7
   UDP-N-acetyl-D-galactosamine ⇌ UDP-N-acetylglucosamine  (cytosol)
   Genes: GALE
   Evidence: PMID 11841944, 2820646, 656081
   KEGG R00418; MetaNetX MNXR105026, MNXR105027

12. MAR04526, EC 5.1.3.14
   H2O + UDP-N-acetylglucosamine → H+ + N-acetyl-D-mannosamine + UDP  (cytosol)
   Genes: GNE
   Evidence: PMID 10431835, 15748884, 3740419, 4337336, 5063602, 5417402, 9305887, 9305888
   KEGG R00414; MetaNetX MNXR105025

13. MAR04527, EC 5.1.3.8
   N-acetyl-D-mannosamine ⇌ N-acetylglucosamine  (cytosol)
   Genes: RENBP
   Evidence: PMID 10502668, 11098137, 3977862, 3995085, 6303311, 9990133
   KEGG R01207; MetaNetX MNXR95247

14. MAR04524, EC 2.7.1.59
   ATP + N-acetylglucosamine → ADP + H+ + N-acetylglucosamine-6-phosphate  (cytosol)
   Genes: NAGK
   Evidence: PMID 10824116, 9523722
   KEGG R01201; MetaNetX MNXR95249

15. MAR04528, EC 2.7.1.60
   ATP + N-acetyl-D-mannosamine → ADP + H+ + N-acetylmannosamine-6-phosphate  (cytosol)
   Genes: GNE
   Evidence: PMID 10431835, 6303311
   KEGG R02705; MetaNetX MNXR95805

16. MAR04529, EC 2.5.1.56, 2.5.1.57
   H2O + N-acetylmannosamine-6-phosphate + PEP → N-acetylneuraminate-9-phosphate + Pi  (cytosol)
   Genes: NANS
   Evidence: PMID 10749855, 11886839, 3977862, 6093772
   KEGG R04435; MetaNetX MNXR108888, MNXR95288

17. MAR04530, EC 3.1.3.29
   H2O + N-acetylneuraminate-9-phosphate → N-acetylneuraminate + Pi  (cytosol)
   Genes: NANP
   Evidence: PMID 16237198, 6093772, 6651781
   KEGG R01805; MetaNetX MNXR107181, MNXR95290

18. MAR04531, EC 1.14.18.2
   H+ + N-acetylneuraminate + NADH + O2 → H2O + NAD+ + neungc  (cytosol)
   Evidence: PMID 11522391, 12192086
   KEGG R01803; MetaNetX MNXR105335, MNXR107180

19. MAR04532, EC 2.7.7.43
   CMP-neuNGc + PPi ⇌ CTP + neungc  (cytosol)
   Genes: CMAS
   Evidence: PMID 1577759, 422125, 4288894, 4803836, 9689047
   KEGG R04215; MetaNetX MNXR105365, MNXR108739

20. MAR08377, EC 2.7.7.43
   CTP + N-acetylneuraminate → CMP-N-acetylneuraminate + PPi  (cytosol)
   Genes: CMAS
   KEGG R01117; MetaNetX MNXR95295

21. MAR08373
   N-acetyl-D-mannosamine + pyruvate ⇌ N-acetylneuraminate  (cytosol)
   Genes: NPL
   Rhea 23299, 23296; KEGG R01811; MetaNetX MNXR95296

22. MAR04525, EC 5.1.3.14
   H2O + UDP-N-acetylglucosamine → H+ + N-acetyl-D-mannosamine + UDP  (endoplasmic reticulum)
   Genes: GNE
   Evidence: PMID 10431835, 15748884, 3740419, 4337336, 5063602, 5417402, 9305887, 9305888
   KEGG R00414; MetaNetX MNXR105025

23. MAR04533, EC 1.14.18.2
   CMP-neuNGc + H2O + NAD+ → CMP-N-acetylneuraminate + H+ + NADH + O2  (cytosol)
   Evidence: PMID 11211935, 2249689, 8112313
   KEGG R01115; MetaNetX MNXR105317, MNXR106831 Closed in the default model.

24. MAR04534, EC 1.14.18.2
   CMP-neuNGc + H2O + NADP+ → CMP-N-acetylneuraminate + H+ + NADPH + O2  (cytosol)
   Evidence: PMID 10052592, 1964451, 2249689
   KEGG R01116; MetaNetX MNXR105318

25. MAR04536, EC 2.7.7.43
   CMP-N-acetylneuraminate + PPi ⇌ CTP + N-acetylneuraminate  (nucleus)
   Genes: CMAS
   Evidence: PMID 6084482, 9689047
   KEGG R01117; MetaNetX MNXR95295

26. MAR08366
   ATP + N-acetylgalactosamine → ADP + H+ + N-acetylgalactosamine-1-phosphate  (cytosol)
   MetaNetX MNXR95241 Closed in the default model.

27. MAR08368
   H+ + N-acetylgalactosamine-1-phosphate + UTP → PPi + UDP-N-acetyl-D-galactosamine  (cytosol)
   KEGG R10183; MetaNetX MNXR105031 Closed in the default model.

28. MAR08367
   ITP + N-acetylgalactosamine → H+ + IDP + N-acetylgalactosamine-1-phosphate  (cytosol)
   MetaNetX MNXR95242 Closed in the default model.

29. MAR08371
   H2O + mannose-6-phosphate + PEP → 3-deoxy-D-glycero-D-galacto-2-nonulosonic acid-9-phosphate + Pi  (cytosol)
   Genes: NANS
   MetaNetX MNXR95289

30. MAR08372
   3-deoxy-D-glycero-D-galacto-2-nonulosonic acid-9-phosphate + H2O → 3-deoxy-D-glycero-D-galacto-2-nonulosonic acid + Pi  (cytosol)
   MetaNetX MNXR100931

31. MAR08375, EC 3.2.1.14
   chitin-component + H2O → N-acetylglucosamine  (cytosol)
   Genes: MANSC1 or CHI3L1 or CHIT1 or CHIA
   KEGG R00022; MetaNetX MNXR96717 Closed in the default model.

32. MAR08376, EC 3.2.1.14
   chitin-component + H2O → N-acetylglucosamine  (extracellular)
   Genes: CHIA
   KEGG R00022; MetaNetX MNXR96731 Closed in the default model.